# Fatty acid metabolism - Phreatobacter aquaticus
KEGG pathway paqt01212
Organism: Phreatobacter aquaticus (Prokaryotes > Bacteria > Alphaproteobacteria > Phreatobacter)
Projected from a reference pathway through KEGG orthologs, so not all of it need apply to this organism.
Only part of this genome's gene assignments is listed here.
Class: Pathway map

[Fatty acid biosynthesis, elongation (module M00083, complete in this genome)]
Step 1: Acetyl-[acyl-carrier protein] + Malonyl-[acyl-carrier protein] => Acetoacetyl-[acp]. Acetyl-[acyl-carrier protein] + Malonyl-[acyl-carrier protein] <=> Acetoacetyl-[acp] + CO2 + Acyl-carrier protein (R04355, EC 2.3.1.179, 2.3.1.41). Catalysed by 3-oxoacyl-[acyl-carrier-protein] synthase I: fabB (E8L99_02005); 3-oxoacyl-[acyl-carrier-protein] synthase II: fabF (E8L99_15195), E8L99_21745, E8L99_21750.
Step 2: Acetoacetyl-[acp] => (3R)-3-Hydroxybutanoyl-[acyl-carrier protein]. (3R)-3-Hydroxybutanoyl-[acyl-carrier protein] + NADP+ <=> Acetoacetyl-[acp] + NADPH + H+ (R04533, EC 1.1.1.100). Catalysed by 3-oxoacyl-[acyl-carrier protein] reductase: E8L99_04595, E8L99_11395, E8L99_11815, E8L99_12110, E8L99_12120, E8L99_14725, fabG (E8L99_15185), E8L99_19440, E8L99_21740, E8L99_22405.
Step 3: (3R)-3-Hydroxybutanoyl-[acyl-carrier protein] => But-2-enoyl-[acyl-carrier protein]. (3R)-3-Hydroxybutanoyl-[acyl-carrier protein] <=> But-2-enoyl-[acyl-carrier protein] + H2O (R04428, EC 4.2.1.59). Catalysed by 3-hydroxyacyl-[acyl-carrier protein] dehydratase / trans-2-decenoyl-[acyl-carrier protein] isomerase: fabA (E8L99_02010); 3-hydroxyacyl-[acyl-carrier-protein] dehydratase: fabZ (E8L99_17925), E8L99_21755.
Step 4: But-2-enoyl-[acyl-carrier protein] => Butyryl-[acp]. Butyryl-[acp] + NAD+ <=> But-2-enoyl-[acyl-carrier protein] + NADH + H+ (R04429, EC 1.3.1.9). Catalysed by enoyl-[acyl-carrier protein] reductase I: fabI (E8L99_02000), fabI (E8L99_06545), fabI (E8L99_09105). Alternatively: Butyryl-[acp] + NADP+ <=> But-2-enoyl-[acyl-carrier protein] + NADPH + H+ (R04430, EC 1.3.1.10). Catalysed by enoyl-[acyl-carrier protein] reductase I: fabI.
Step 5: Butyryl-[acp] + Malonyl-[acyl-carrier protein] => 3-Oxohexanoyl-[acp]. Butyryl-[acp] + Malonyl-[acyl-carrier protein] <=> 3-Oxohexanoyl-[acp] + CO2 + Acyl-carrier protein (R04952, EC 2.3.1.179, 2.3.1.41). Catalysed by 3-oxoacyl-[acyl-carrier-protein] synthase I: fabB; 3-oxoacyl-[acyl-carrier-protein] synthase II: fabF, E8L99_21745, E8L99_21750.
Step 6: 3-Oxohexanoyl-[acp] => (3R)-3-Hydroxyhexanoyl-[acyl-carrier protein]. (3R)-3-Hydroxyhexanoyl-[acyl-carrier protein] + NADP+ <=> 3-Oxohexanoyl-[acp] + NADPH + H+ (R04953, EC 1.1.1.100). Catalysed by 3-oxoacyl-[acyl-carrier protein] reductase: E8L99_04595, E8L99_11395, E8L99_11815, E8L99_12110, E8L99_12120, E8L99_14725, fabG, E8L99_19440, E8L99_21740, E8L99_22405.
Step 7: (3R)-3-Hydroxyhexanoyl-[acyl-carrier protein] => trans-Hex-2-enoyl-[acp]. (3R)-3-Hydroxyhexanoyl-[acyl-carrier protein] <=> trans-Hex-2-enoyl-[acp] + H2O (R04954, EC 4.2.1.59). Catalysed by 3-hydroxyacyl-[acyl-carrier protein] dehydratase / trans-2-decenoyl-[acyl-carrier protein] isomerase: fabA; 3-hydroxyacyl-[acyl-carrier-protein] dehydratase: fabZ, E8L99_21755.
Step 8: trans-Hex-2-enoyl-[acp] => Hexanoyl-[acp]. Hexanoyl-[acp] + NAD+ <=> trans-Hex-2-enoyl-[acp] + NADH + H+ (R04955, EC 1.3.1.9). Catalysed by enoyl-[acyl-carrier protein] reductase I: fabI. Alternatively: Hexanoyl-[acp] + NADP+ <=> trans-Hex-2-enoyl-[acp] + NADPH + H+ (R04956, EC 1.3.1.10). Catalysed by enoyl-[acyl-carrier protein] reductase I: fabI.
Step 9: Hexanoyl-[acp] + Malonyl-[acyl-carrier protein] => 3-Oxooctanoyl-[acp]. Hexanoyl-[acp] + Malonyl-[acyl-carrier protein] <=> 3-Oxooctanoyl-[acp] + CO2 + Acyl-carrier protein (R04957, EC 2.3.1.179, 2.3.1.41). Catalysed by 3-oxoacyl-[acyl-carrier-protein] synthase I: fabB; 3-oxoacyl-[acyl-carrier-protein] synthase II: fabF, E8L99_21745, E8L99_21750.
Step 10: 3-Oxooctanoyl-[acp] => (3R)-3-Hydroxyoctanoyl-[acyl-carrier protein]. (3R)-3-Hydroxyoctanoyl-[acyl-carrier protein] + NADP+ <=> 3-Oxooctanoyl-[acp] + NADPH + H+ (R04536, EC 1.1.1.100). Catalysed by 3-oxoacyl-[acyl-carrier protein] reductase: E8L99_04595, E8L99_11395, E8L99_11815, E8L99_12110, E8L99_12120, E8L99_14725, fabG, E8L99_19440, E8L99_21740, E8L99_22405.
Step 11: (3R)-3-Hydroxyoctanoyl-[acyl-carrier protein] => trans-Oct-2-enoyl-[acp]. (3R)-3-Hydroxyoctanoyl-[acyl-carrier protein] <=> trans-Oct-2-enoyl-[acp] + H2O (R04537, EC 4.2.1.59). Catalysed by 3-hydroxyacyl-[acyl-carrier protein] dehydratase / trans-2-decenoyl-[acyl-carrier protein] isomerase: fabA; 3-hydroxyacyl-[acyl-carrier-protein] dehydratase: fabZ, E8L99_21755.
Step 12: trans-Oct-2-enoyl-[acp] => Octanoyl-[acp]. Octanoyl-[acp] + NAD+ <=> trans-Oct-2-enoyl-[acp] + NADH + H+ (R04958, EC 1.3.1.9). Catalysed by enoyl-[acyl-carrier protein] reductase I: fabI. Alternatively: Octanoyl-[acp] + NADP+ <=> trans-Oct-2-enoyl-[acp] + NADPH + H+ (R04959, EC 1.3.1.10). Catalysed by enoyl-[acyl-carrier protein] reductase I: fabI.
Step 13: Octanoyl-[acp] + Malonyl-[acyl-carrier protein] => 3-Oxodecanoyl-[acp]. Octanoyl-[acp] + Malonyl-[acyl-carrier protein] <=> 3-Oxodecanoyl-[acp] + CO2 + Acyl-carrier protein (R04960, EC 2.3.1.179, 2.3.1.41). Catalysed by 3-oxoacyl-[acyl-carrier-protein] synthase I: fabB; 3-oxoacyl-[acyl-carrier-protein] synthase II: fabF, E8L99_21745, E8L99_21750.
Step 14: 3-Oxodecanoyl-[acp] => (3R)-3-Hydroxydecanoyl-[acyl-carrier protein]. (3R)-3-Hydroxydecanoyl-[acyl-carrier protein] + NADP+ <=> 3-Oxodecanoyl-[acp] + NADPH (R04534, EC 1.1.1.100). Catalysed by 3-oxoacyl-[acyl-carrier protein] reductase: E8L99_04595, E8L99_11395, E8L99_11815, E8L99_12110, E8L99_12120, E8L99_14725, fabG, E8L99_19440, E8L99_21740, E8L99_22405.
Step 15: (3R)-3-Hydroxydecanoyl-[acyl-carrier protein] => trans-Dec-2-enoyl-[acp]. (3R)-3-Hydroxydecanoyl-[acyl-carrier protein] <=> trans-Dec-2-enoyl-[acp] + H2O (R04535, EC 4.2.1.59). Catalysed by 3-hydroxyacyl-[acyl-carrier protein] dehydratase / trans-2-decenoyl-[acyl-carrier protein] isomerase: fabA; 3-hydroxyacyl-[acyl-carrier-protein] dehydratase: fabZ, E8L99_21755.
Step 16: trans-Dec-2-enoyl-[acp] => Decanoyl-[acp]. Decanoyl-[acp] + NAD+ <=> trans-Dec-2-enoyl-[acp] + NADH + H+ (R04961, EC 1.3.1.9). Catalysed by enoyl-[acyl-carrier protein] reductase I: fabI. Alternatively: Decanoyl-[acp] + NADP+ <=> trans-Dec-2-enoyl-[acp] + NADPH + H+ (R04962, EC 1.3.1.10). Catalysed by enoyl-[acyl-carrier protein] reductase I: fabI.
Step 17: Decanoyl-[acp] + Malonyl-[acyl-carrier protein] => 3-Oxododecanoyl-[acp]. Decanoyl-[acp] + Malonyl-[acyl-carrier protein] <=> 3-Oxododecanoyl-[acp] + CO2 + Acyl-carrier protein (R04963, EC 2.3.1.179, 2.3.1.41). Catalysed by 3-oxoacyl-[acyl-carrier-protein] synthase I: fabB; 3-oxoacyl-[acyl-carrier-protein] synthase II: fabF, E8L99_21745, E8L99_21750.
Step 18: 3-Oxododecanoyl-[acp] => (3R)-3-Hydroxydodecanoyl-[acyl-carrier protein]. (3R)-3-Hydroxydodecanoyl-[acyl-carrier protein] + NADP+ <=> 3-Oxododecanoyl-[acp] + NADPH + H+ (R04964, EC 1.1.1.100). Catalysed by 3-oxoacyl-[acyl-carrier protein] reductase: E8L99_04595, E8L99_11395, E8L99_11815, E8L99_12110, E8L99_12120, E8L99_14725, fabG, E8L99_19440, E8L99_21740, E8L99_22405.
Step 19: (3R)-3-Hydroxydodecanoyl-[acyl-carrier protein] => trans-Dodec-2-enoyl-[acp]. (3R)-3-Hydroxydodecanoyl-[acyl-carrier protein] <=> trans-Dodec-2-enoyl-[acp] + H2O (R04965, EC 4.2.1.59). Catalysed by 3-hydroxyacyl-[acyl-carrier protein] dehydratase / trans-2-decenoyl-[acyl-carrier protein] isomerase: fabA; 3-hydroxyacyl-[acyl-carrier-protein] dehydratase: fabZ, E8L99_21755.
Step 20: trans-Dodec-2-enoyl-[acp] => Dodecanoyl-[acyl-carrier protein]. Dodecanoyl-[acyl-carrier protein] + NAD+ <=> trans-Dodec-2-enoyl-[acp] + NADH + H+ (R04724, EC 1.3.1.9). Catalysed by enoyl-[acyl-carrier protein] reductase I: fabI. Alternatively: Dodecanoyl-[acyl-carrier protein] + NADP+ <=> trans-Dodec-2-enoyl-[acp] + NADPH + H+ (R04725, EC 1.3.1.10). Catalysed by enoyl-[acyl-carrier protein] reductase I: fabI.
Step 21: Dodecanoyl-[acyl-carrier protein] + Malonyl-[acyl-carrier protein] => 3-Oxotetradecanoyl-[acp]. Dodecanoyl-[acyl-carrier protein] + Malonyl-[acyl-carrier protein] <=> 3-Oxotetradecanoyl-[acp] + CO2 + Acyl-carrier protein (R04726, EC 2.3.1.179, 2.3.1.41). Catalysed by 3-oxoacyl-[acyl-carrier-protein] synthase I: fabB; 3-oxoacyl-[acyl-carrier-protein] synthase II: fabF, E8L99_21745, E8L99_21750.
Step 22: 3-Oxotetradecanoyl-[acp] => (3R)-3-Hydroxytetradecanoyl-[acyl-carrier protein]. (3R)-3-Hydroxytetradecanoyl-[acyl-carrier protein] + NADP+ <=> 3-Oxotetradecanoyl-[acp] + NADPH + H+ (R04566, EC 1.1.1.100). Catalysed by 3-oxoacyl-[acyl-carrier protein] reductase: E8L99_04595, E8L99_11395, E8L99_11815, E8L99_12110, E8L99_12120, E8L99_14725, fabG, E8L99_19440, E8L99_21740, E8L99_22405.
Step 23: (3R)-3-Hydroxytetradecanoyl-[acyl-carrier protein] => trans-Tetradec-2-enoyl-[acp]. (3R)-3-Hydroxytetradecanoyl-[acyl-carrier protein] <=> trans-Tetradec-2-enoyl-[acp] + H2O (R04568, EC 4.2.1.59). Catalysed by 3-hydroxyacyl-[acyl-carrier protein] dehydratase / trans-2-decenoyl-[acyl-carrier protein] isomerase: fabA; 3-hydroxyacyl-[acyl-carrier-protein] dehydratase: fabZ, E8L99_21755.
Step 24: trans-Tetradec-2-enoyl-[acp] => Tetradecanoyl-[acp]. Tetradecanoyl-[acp] + NAD+ <=> trans-Tetradec-2-enoyl-[acp] + NADH + H+ (R04966, EC 1.3.1.9). Catalysed by enoyl-[acyl-carrier protein] reductase I: fabI. Alternatively: Tetradecanoyl-[acp] + NADP+ <=> trans-Tetradec-2-enoyl-[acp] + NADPH + H+ (R04967, EC 1.3.1.10). Catalysed by enoyl-[acyl-carrier protein] reductase I: fabI.
Step 25: Tetradecanoyl-[acp] + Malonyl-[acyl-carrier protein] => 3-Oxohexadecanoyl-[acp]. Tetradecanoyl-[acp] + Malonyl-[acyl-carrier protein] <=> 3-Oxohexadecanoyl-[acp] + CO2 + Acyl-carrier protein (R04968, EC 2.3.1.179, 2.3.1.41). Catalysed by 3-oxoacyl-[acyl-carrier-protein] synthase I: fabB; 3-oxoacyl-[acyl-carrier-protein] synthase II: fabF, E8L99_21745, E8L99_21750.
Step 26: 3-Oxohexadecanoyl-[acp] => (3R)-3-Hydroxypalmitoyl-[acyl-carrier protein]. (3R)-3-Hydroxypalmitoyl-[acyl-carrier protein] + NADP+ <=> 3-Oxohexadecanoyl-[acp] + NADPH + H+ (R04543, EC 1.1.1.100). Catalysed by 3-oxoacyl-[acyl-carrier protein] reductase: E8L99_04595, E8L99_11395, E8L99_11815, E8L99_12110, E8L99_12120, E8L99_14725, fabG, E8L99_19440, E8L99_21740, E8L99_22405.
Step 27: (3R)-3-Hydroxypalmitoyl-[acyl-carrier protein] => trans-Hexadec-2-enoyl-[acp]. (3R)-3-Hydroxypalmitoyl-[acyl-carrier protein] <=> trans-Hexadec-2-enoyl-[acp] + H2O (R04544, EC 4.2.1.59). Catalysed by 3-hydroxyacyl-[acyl-carrier protein] dehydratase / trans-2-decenoyl-[acyl-carrier protein] isomerase: fabA; 3-hydroxyacyl-[acyl-carrier-protein] dehydratase: fabZ, E8L99_21755.
Step 28: trans-Hexadec-2-enoyl-[acp] => Hexadecanoyl-[acp]. Hexadecanoyl-[acp] + NAD+ <=> trans-Hexadec-2-enoyl-[acp] + NADH + H+ (R04969, EC 1.3.1.9). Catalysed by enoyl-[acyl-carrier protein] reductase I: fabI. Alternatively: Hexadecanoyl-[acp] + NADP+ <=> trans-Hexadec-2-enoyl-[acp] + NADPH + H+ (R04970, EC 1.3.1.10). Catalysed by enoyl-[acyl-carrier protein] reductase I: fabI.

[beta-Oxidation (module M00087, complete in this genome)]
Step 1: Palmitoyl-CoA => trans-Hexadec-2-enoyl-CoA. Palmitoyl-CoA + FAD <=> trans-Hexadec-2-enoyl-CoA + FADH2 (R01279, EC 1.3.8.7, 1.3.8.8). Catalysed by acyl-CoA dehydrogenase: E8L99_00230, E8L99_01105, E8L99_01495, E8L99_06795, E8L99_09245, E8L99_09255, E8L99_09380, E8L99_11435, E8L99_22950, E8L99_23560; long-chain-acyl-CoA dehydrogenase: E8L99_07340, E8L99_08190.
Step 2: trans-Hexadec-2-enoyl-CoA <=> (S)-3-Hydroxyhexadecanoyl-CoA. (S)-3-Hydroxyhexadecanoyl-CoA <=> trans-Hexadec-2-enoyl-CoA + H2O (R04738, EC 4.2.1.17). Catalysed by enoyl-CoA hydratase: E8L99_06190, E8L99_08555; 3-hydroxyacyl-CoA dehydrogenase / enoyl-CoA hydratase / 3-hydroxybutyryl-CoA epimerase: E8L99_08200.
Step 3: (S)-3-Hydroxyhexadecanoyl-CoA <=> 3-Oxopalmitoyl-CoA. (S)-3-Hydroxyhexadecanoyl-CoA + NAD+ <=> 3-Oxopalmitoyl-CoA + NADH + H+ (R04737, EC 1.1.1.35). Catalysed by 3-hydroxyacyl-CoA dehydrogenase / enoyl-CoA hydratase / 3-hydroxybutyryl-CoA epimerase: E8L99_08200; 3-hydroxyacyl-CoA dehydrogenase: E8L99_09370.
Step 4: 3-Oxopalmitoyl-CoA <=> Tetradecanoyl-CoA + Acetyl-CoA. Reaction R03991.
Step 5: Tetradecanoyl-CoA => trans-Tetradec-2-enoyl-CoA. Tetradecanoyl-CoA + FAD <=> trans-Tetradec-2-enoyl-CoA + FADH2 (R03990, EC 1.3.8.7, 1.3.8.8). Catalysed by acyl-CoA dehydrogenase: E8L99_00230, E8L99_01105, E8L99_01495, E8L99_06795, E8L99_09245, E8L99_09255, E8L99_09380, E8L99_11435, E8L99_22950, E8L99_23560; long-chain-acyl-CoA dehydrogenase: E8L99_07340, E8L99_08190.
Step 6: trans-Tetradec-2-enoyl-CoA <=> (S)-3-Hydroxytetradecanoyl-CoA. (S)-3-Hydroxytetradecanoyl-CoA <=> trans-Tetradec-2-enoyl-CoA + H2O (R04740, EC 4.2.1.17). Catalysed by enoyl-CoA hydratase: E8L99_06190, E8L99_08555; 3-hydroxyacyl-CoA dehydrogenase / enoyl-CoA hydratase / 3-hydroxybutyryl-CoA epimerase: E8L99_08200.
Step 7: (S)-3-Hydroxytetradecanoyl-CoA <=> 3-Oxotetradecanoyl-CoA. (S)-3-Hydroxytetradecanoyl-CoA + NAD+ <=> 3-Oxotetradecanoyl-CoA + NADH (R04739, EC 1.1.1.35). Catalysed by 3-hydroxyacyl-CoA dehydrogenase / enoyl-CoA hydratase / 3-hydroxybutyryl-CoA epimerase: E8L99_08200; 3-hydroxyacyl-CoA dehydrogenase: E8L99_09370.
Step 8: 3-Oxotetradecanoyl-CoA <=> Lauroyl-CoA + Acetyl-CoA. Reaction R03858.
Step 9: Lauroyl-CoA => 2-trans-Dodecenoyl-CoA. Lauroyl-CoA + FAD <=> 2-trans-Dodecenoyl-CoA + FADH2 (R03857, EC 1.3.8.7, 1.3.8.8). Catalysed by acyl-CoA dehydrogenase: E8L99_00230, E8L99_01105, E8L99_01495, E8L99_06795, E8L99_09245, E8L99_09255, E8L99_09380, E8L99_11435, E8L99_22950, E8L99_23560; long-chain-acyl-CoA dehydrogenase: E8L99_07340, E8L99_08190.
Step 10: 2-trans-Dodecenoyl-CoA <=> (S)-3-Hydroxydodecanoyl-CoA. (S)-3-Hydroxydodecanoyl-CoA <=> 2-trans-Dodecenoyl-CoA + H2O (R04170, EC 4.2.1.17). Catalysed by enoyl-CoA hydratase: E8L99_06190, E8L99_08555; 3-hydroxyacyl-CoA dehydrogenase / enoyl-CoA hydratase / 3-hydroxybutyryl-CoA epimerase: E8L99_08200.
Step 11: (S)-3-Hydroxydodecanoyl-CoA <=> 3-Oxododecanoyl-CoA. (S)-3-Hydroxydodecanoyl-CoA + NAD+ <=> 3-Oxododecanoyl-CoA + NADH + H+ (R04741, EC 1.1.1.35). Catalysed by 3-hydroxyacyl-CoA dehydrogenase / enoyl-CoA hydratase / 3-hydroxybutyryl-CoA epimerase: E8L99_08200; 3-hydroxyacyl-CoA dehydrogenase: E8L99_09370.
Step 12: 3-Oxododecanoyl-CoA <=> Decanoyl-CoA + Acetyl-CoA. Reaction R04742.
Step 13: Decanoyl-CoA => trans-Dec-2-enoyl-CoA. Decanoyl-CoA + FAD <=> trans-Dec-2-enoyl-CoA + FADH2 (R04754, EC 1.3.8.7, 1.3.8.8). Catalysed by acyl-CoA dehydrogenase: E8L99_00230, E8L99_01105, E8L99_01495, E8L99_06795, E8L99_09245, E8L99_09255, E8L99_09380, E8L99_11435, E8L99_22950, E8L99_23560; long-chain-acyl-CoA dehydrogenase: E8L99_07340, E8L99_08190.
Step 14: trans-Dec-2-enoyl-CoA <=> (S)-Hydroxydecanoyl-CoA. (S)-Hydroxydecanoyl-CoA <=> trans-Dec-2-enoyl-CoA + H2O (R04744, EC 4.2.1.17). Catalysed by enoyl-CoA hydratase: E8L99_06190, E8L99_08555; 3-hydroxyacyl-CoA dehydrogenase / enoyl-CoA hydratase / 3-hydroxybutyryl-CoA epimerase: E8L99_08200.
Step 15: (S)-Hydroxydecanoyl-CoA <=> 3-Oxodecanoyl-CoA. (S)-Hydroxydecanoyl-CoA + NAD+ <=> 3-Oxodecanoyl-CoA + NADH + H+ (R04743, EC 1.1.1.35). Catalysed by 3-hydroxyacyl-CoA dehydrogenase: E8L99_09370.
Step 16: 3-Oxodecanoyl-CoA <=> Octanoyl-CoA + Acetyl-CoA. Reaction R03778.
Step 17: Octanoyl-CoA => trans-Oct-2-enoyl-CoA. Octanoyl-CoA + FAD <=> trans-Oct-2-enoyl-CoA + FADH2 (R03777, EC 1.3.8.7, 1.3.8.8). Catalysed by acyl-CoA dehydrogenase: E8L99_00230, E8L99_01105, E8L99_01495, E8L99_06795, E8L99_09245, E8L99_09255, E8L99_09380, E8L99_11435, E8L99_22950, E8L99_23560; long-chain-acyl-CoA dehydrogenase: E8L99_07340, E8L99_08190.
Step 18: trans-Oct-2-enoyl-CoA <=> (S)-3-Hydroxyoctanoyl-CoA. (S)-3-Hydroxyoctanoyl-CoA <=> trans-Oct-2-enoyl-CoA + H2O (R04746, EC 4.2.1.17). Catalysed by enoyl-CoA hydratase: E8L99_06190, E8L99_08555; 3-hydroxyacyl-CoA dehydrogenase / enoyl-CoA hydratase / 3-hydroxybutyryl-CoA epimerase: E8L99_08200.
Step 19: (S)-3-Hydroxyoctanoyl-CoA <=> 3-Oxooctanoyl-CoA. (S)-3-Hydroxyoctanoyl-CoA + NAD+ <=> 3-Oxooctanoyl-CoA + NADH + H+ (R04745, EC 1.1.1.35). Catalysed by 3-hydroxyacyl-CoA dehydrogenase / enoyl-CoA hydratase / 3-hydroxybutyryl-CoA epimerase: E8L99_08200; 3-hydroxyacyl-CoA dehydrogenase: E8L99_09370.
Step 20: 3-Oxooctanoyl-CoA <=> Hexanoyl-CoA + Acetyl-CoA. Reaction R04747.
Step 21: Hexanoyl-CoA => trans-Hex-2-enoyl-CoA. Hexanoyl-CoA + FAD <=> trans-Hex-2-enoyl-CoA + FADH2 (R04751, EC 1.3.8.1, 1.3.8.7, 1.3.8.8). Catalysed by butyryl-CoA dehydrogenase: E8L99_08330, E8L99_11430; acyl-CoA dehydrogenase: E8L99_00230, E8L99_01105, E8L99_01495, E8L99_06795, E8L99_09245, E8L99_09255, E8L99_09380, E8L99_11435, E8L99_22950, E8L99_23560; long-chain-acyl-CoA dehydrogenase: E8L99_07340, E8L99_08190.
Step 22: trans-Hex-2-enoyl-CoA <=> (S)-Hydroxyhexanoyl-CoA. (S)-Hydroxyhexanoyl-CoA <=> trans-Hex-2-enoyl-CoA + H2O (R04749, EC 4.2.1.17). Catalysed by enoyl-CoA hydratase: E8L99_06190, E8L99_08555; 3-hydroxyacyl-CoA dehydrogenase / enoyl-CoA hydratase / 3-hydroxybutyryl-CoA epimerase: E8L99_08200.
Step 23: (S)-Hydroxyhexanoyl-CoA <=> 3-Oxohexanoyl-CoA. (S)-Hydroxyhexanoyl-CoA + NAD+ <=> 3-Oxohexanoyl-CoA + NADH + H+ (R04748, EC 1.1.1.35). Catalysed by 3-hydroxyacyl-CoA dehydrogenase / enoyl-CoA hydratase / 3-hydroxybutyryl-CoA epimerase: E8L99_08200; 3-hydroxyacyl-CoA dehydrogenase: E8L99_09370.
Step 24: 3-Oxohexanoyl-CoA <=> Butanoyl-CoA + Acetyl-CoA. Acetyl-CoA + Butanoyl-CoA <=> CoA + 3-Oxohexanoyl-CoA (R01177, EC 2.3.1.9). Catalysed by acetyl-CoA C-acetyltransferase: E8L99_03725, E8L99_05180, E8L99_06000, E8L99_07110, E8L99_07355, E8L99_08195, E8L99_08445, E8L99_22955.
Step 25: Butanoyl-CoA <=> Crotonoyl-CoA. Butanoyl-CoA + FAD <=> FADH2 + Crotonoyl-CoA (R01175, EC 1.3.8.1, 1.3.8.7). Catalysed by butyryl-CoA dehydrogenase: E8L99_08330, E8L99_11430; acyl-CoA dehydrogenase: E8L99_00230, E8L99_01105, E8L99_01495, E8L99_06795, E8L99_09245, E8L99_09255, E8L99_09380, E8L99_11435, E8L99_22950, E8L99_23560.
Step 26: Crotonoyl-CoA <=> (S)-3-Hydroxybutanoyl-CoA. (S)-3-Hydroxybutanoyl-CoA <=> Crotonoyl-CoA + H2O (R03026, EC 4.2.1.17). Catalysed by enoyl-CoA hydratase: E8L99_06190, E8L99_08555; 3-hydroxyacyl-CoA dehydrogenase / enoyl-CoA hydratase / 3-hydroxybutyryl-CoA epimerase: E8L99_08200.
Step 27: (S)-3-Hydroxybutanoyl-CoA <=> Acetoacetyl-CoA. (S)-3-Hydroxybutanoyl-CoA + NAD+ <=> Acetoacetyl-CoA + NADH + H+ (R01975, EC 1.1.1.35). Catalysed by 3-hydroxyacyl-CoA dehydrogenase / enoyl-CoA hydratase / 3-hydroxybutyryl-CoA epimerase: E8L99_08200; 3-hydroxyacyl-CoA dehydrogenase: E8L99_09370.
Step 28: Acetoacetyl-CoA <=> Acetyl-CoA. 2 Acetyl-CoA <=> CoA + Acetoacetyl-CoA (R00238, EC 2.3.1.9). Catalysed by acetyl-CoA C-acetyltransferase: E8L99_03725, E8L99_05180, E8L99_06000, E8L99_07110, E8L99_07355, E8L99_08195, E8L99_08445, E8L99_22955.

[Fatty acid biosynthesis, initiation (module M00082, complete in this genome)]
Step 1: Acetyl-CoA => Malonyl-CoA. ATP + Acetyl-CoA + HCO3- <=> ADP + Orthophosphate + Malonyl-CoA (R00742, EC 6.4.1.2). Catalysed by acetyl-CoA carboxylase, biotin carboxylase subunit: accC (E8L99_16060); acetyl-CoA carboxylase carboxyl transferase subunit alpha: E8L99_04110; acetyl-CoA carboxylase carboxyl transferase subunit beta: E8L99_13645; acetyl-CoA carboxylase biotin carboxyl carrier protein: accB (E8L99_16065); acetyl-CoA/propionyl-CoA/long-chain acyl-CoA carboxylase, biotin carboxylase, biotin carboxyl carrier protein: E8L99_19520.
Step 2: Malonyl-CoA => Malonyl-[acyl-carrier protein]. Malonyl-CoA + Acyl-carrier protein <=> CoA + Malonyl-[acyl-carrier protein] (R01626, EC 2.3.1.39). Catalysed by [acyl-carrier-protein] S-malonyltransferase: fabD (E8L99_15180).
Step 3: From the substrate of step 1: Acetyl-CoA => Acetyl-[acyl-carrier protein]. Reaction R01624.
Step 4: Acetyl-[acyl-carrier protein] + Malonyl-[acyl-carrier protein] => Acetoacetyl-[acp]. Reaction R04355 (fabB, fabF, E8L99_21745, E8L99_21750), as in step 1 of module M00083.
  Alternative to steps 3-4: Acetyl-CoA + Malonyl-[acyl-carrier protein] => Acetoacetyl-[acp]. Acetyl-CoA + Malonyl-[acyl-carrier protein] <=> Acetoacetyl-[acp] + CoA + CO2 (R10707, EC 2.3.1.180). Catalysed by 3-oxoacyl-[acyl-carrier-protein] synthase III: E8L99_16115.

[Further reactions]
  Hexadecanoic acid => Palmitoyl-CoA. ATP + Hexadecanoic acid + CoA <=> AMP + Palmitoyl-CoA + Diphosphate (R01280, EC 6.2.1.3). Catalysed by long-chain-fatty-acid---CoA ligase: E8L99_00515, E8L99_00660, E8L99_02150, E8L99_03005, E8L99_06105, E8L99_06805, E8L99_07360, pimA (E8L99_17410), E8L99_19500.
  Hexadecanoyl-[acp] => 3-Oxostearoyl-[acp]. Hexadecanoyl-[acp] + Malonyl-[acyl-carrier protein] <=> 3-Oxostearoyl-[acp] + Acyl-carrier protein + CO2 (R07762, EC 2.3.1.179, 2.3.1.41). Catalysed by 3-oxoacyl-[acyl-carrier-protein] synthase I: fabB; 3-oxoacyl-[acyl-carrier-protein] synthase II: fabF, E8L99_21745, E8L99_21750.
  3-Oxostearoyl-[acp] => (3R)-3-Hydroxyoctadecanoyl-[acyl-carrier protein]. 3-Oxostearoyl-[acp] + NADPH + H+ <=> (3R)-3-Hydroxyoctadecanoyl-[acyl-carrier protein] + NADP+ (R07763, EC 1.1.1.100). Catalysed by 3-oxoacyl-[acyl-carrier protein] reductase: E8L99_04595, E8L99_11395, E8L99_11815, E8L99_12110, E8L99_12120, E8L99_14725, fabG, E8L99_19440, E8L99_21740, E8L99_22405.
  (3R)-3-Hydroxyoctadecanoyl-[acyl-carrier protein] => (2E)-Octadecenoyl-[acp]. (3R)-3-Hydroxyoctadecanoyl-[acyl-carrier protein] <=> (2E)-Octadecenoyl-[acp] + H2O (R07764, EC 2.3.1.-, 4.2.1.-). Catalysed by 3-hydroxyacyl-[acyl-carrier-protein] dehydratase: fabZ, E8L99_21755.
  (2E)-Octadecenoyl-[acp] => Octadecanoyl-[acyl-carrier protein]. (2E)-Octadecenoyl-[acp] + NADH + H+ <=> Octadecanoyl-[acyl-carrier protein] + NAD+ (R07765, EC 1.3.1.9). Catalysed by enoyl-[acyl-carrier protein] reductase I: fabI.

[Modules complete in this genome]
  beta-Oxidation, acyl-CoA synthesis (M00086)
  Fatty acid biosynthesis, initiation (M00082)
  Fatty acid biosynthesis, elongation (M00083)
  beta-Oxidation (M00087)
